Entner-Doudoroff shunt in an organism or community that the file does not name
Subsystem of Oscillatoria-nigro-viridis (paromita98/RECONSTRUCTION-OF-GENOME-SCALE-METABOLIC-MODEL), a genome-scale metabolic model of an organism or community that the file does not name. It holds 5 reactions and 1 gene.

- 6-Phospho-D-gluconate → H2O + 2-Keto-3-deoxy-6-phosphogluconate in the cytosol. 6-Phospho-D-gluconate hydro-lyase(2-dehydro-3-deoxy-6-phospho-D-gluconate-forming) (EC 4.2.1.12), encoded by NC_019729_1_7054538_7056208. KEGG R02036; MetaNetX MNXR97898.
- 2-Keto-3-deoxy-6-phosphogluconate ⇌ Pyruvate + Glyceraldehyde3-phosphate in the cytosol. 2-dehydro-3-deoxy-D-gluconate-6-phosphate D-glyceraldehyde-3-phosphate-lyase (EC 4.1.2.55, 4.1.2.14), no gene assigned. KEGG R05605; MetaNetX MNXR97897.
- 2-Dehydro-3-deoxy-D-galactonate 6-phosphate ⇌ Pyruvate + Glyceraldehyde3-phosphate in the cytosol. 2-dehydro-3-deoxy-D-galactonate-6-phosphate D-glyceraldehyde-3-phosphate-lyase (pyruvate-forming) (EC 4.1.2.55, 4.1.2.14), no gene assigned. KEGG R01064; MetaNetX MNXR97220.
- (2R)-2-hydroxy-4-oxopentanedioate ⇌ Pyruvate + Glyoxalate in the cytosol. D-4-Hydroxy-2-oxoglutarate glyoxylate-lyase (EC 4.1.2.55, 4.1.2.14), no gene assigned.
- 6-Phospho-D-gluconate → H2O + 2-Dehydro-3-deoxy-D-galactonate 6-phosphate in the cytosol. 6-Phospho-D-gluconate hydro-lyase(2-dehydro-3-deoxy-6-phospho-D-gluconate-forming) (EC 4.2.1.12), encoded by NC_019729_1_7054538_7056208.